One subsystem of 1496.32061.PATRIC.KEGGprot.bhi (csbl/cdifficile_diet_interactions), a genome-scale metabolic model of an organism or community that the file does not name: 7 reactions and 18 genes.
The model file names no subsystems; reactions are grouped by the subsystem or pathway that their identifiers have in BiGG, VMH, KEGG or MetaCyc, so a group may be only a fragment of its pathway.
Gene identifiers with a prefix, such as lrs:PX52LOC_04805, appear to be sequence matches in KEGG and can belong to other species.

reaction | equation | compartment | EC | gene rule | PMID
Nitrile aminohydrolase | R-CN + 2 H2O <-> Carboxylic acid + NH3 | cytosol | 3.5.5.1, 3.5.5.2, 3.5.5.5 | lrs:PX52LOC_04805 or cdc:CD196_2686 | -
reduced ferredoxin:dinitrogen oxidoreductase (ATP-hydrolysing) | N2 + 16 H2O + 16 ATP + 8 Reducedferredoxin <-> H2 + 16 ADP + 16 Phosphate + 2 NH3 + 6 H+ + 8 Oxidizedferredoxin | cytosol | 1.18.6.1 | mzi:HWN40_01995 or metf:CFE53_03355 | -
Ferredoxin--Nitrite Reductase | 7 H+ + Nitrite + 6 Reducedferredoxin <-> 2 H2O + NH3 + 6 Oxidizedferredoxin | cytosol | 1.7.7.1 | cdf:CD630_24310 | -
ethylnitronate:oxygen 2-oxidoreductase (nitrite-forming) | Ethylnitronate + FMNH2 + O2 + H+ <-> FMN + Acetaldehyde + Nitrite + H2O | cytosol | 1.13.12.16 | pdc:CDIF630_02349 or amij:EQM06_11510 | -
ammonium-hydroxide:NADP+ oxidoreductase | 3 NADH + 4 H+ + Nitrite -> NH4OH + H2O + 3 NAD | cytosol | 1.7.1.4 | cia:BEN51_09555 or ctc:CTC_02521 or cbj:H04402_01403 or fva:FV113G1_06790 | -
ATP:carbamate phosphotransferase | Carbamate + ATP <-> ADP + Carbamoylphosphate | cytosol | 2.7.2.2 | haxi:HAALTHF_04080n or cdf:CD630_35880 or ctc:CTC_01706 or cdc:CD196_3382 or cdf:CD630_35890 or cdc:CD196_3383 | -
Hydroxylamine Reductase (Nadh) | Hydroxylamine + NADH + 2 H+ -> H2O + NAD + NH3 | cytosol | 1.7.1.10, 1.7.99.1 | cdc:CD196_2031 | -

Genes: lrs:PX52LOC_04805, cdc:CD196_2686, mzi:HWN40_01995, metf:CFE53_03355, pdc:CDIF630_02349, amij:EQM06_11510, haxi:HAALTHF_04080n, cdf:CD630_35880, ctc:CTC_01706, cdc:CD196_3382, cdf:CD630_35890, cdc:CD196_3383, cia:BEN51_09555, ctc:CTC_02521, cbj:H04402_01403, fva:FV113G1_06790, cdf:CD630_24310, cdc:CD196_2031

Subsystem: Nitrogen metabolism